One subsystem of SRR9275104.asm1 (Gibbons-Lab/2021_microbiome_course_data), a genome-scale metabolic model of an organism or community that the file does not name: 9 reactions and 6 genes.
The model file names no subsystems; reactions are grouped by the subsystem or pathway that their identifiers have in BiGG, VMH, KEGG or MetaCyc, so a group may be only a fragment of its pathway.

1. Alpha amylase, EC 3.2.1.1
   Starch => Dextrin  (extracellular space)
   Genes: k141_33_1

2. Arabinose reductase, EC 1.1.1.2, 1.1.1.21
   L-Arabinose + H+ + Nicotinamide adenine dinucleotide phosphate - reduced <=> L Arabinitol + Nicotinamide adenine dinucleotide phosphate  (cytosol)
   Genes: k141_46_49

3. Beta glucosidase  cellobiose, EC 3.2.1.21, 3.2.1.74
   Cellobiose + H2O => 2 D-Glucose  (extracellular space)
   Genes: k141_0_97

4. Gluconokinase, EC 2.7.1.12
   ATP + D Gluconate <=> 6-Phospho-D-gluconate + ADP + H+  (cytosol)

5. Alpha N arabinofuranosidase
   Alpha L Arabinan + 3 H2O => 3 L-Arabinose  (extracellular space)
   Genes: k141_2_7

6. Methyl cis aconitase
   2-Methylcitrate <=> Methylisocitrate  (cytosol)

7. Maltodextrin glucosidase  dextrin
   Dextrin + 2 H2O => 2 D-Glucose  (cytosol)
   Genes: k141_19_17

8. Salicin 6 phosphate glucohydrolase, EC 3.2.1.86
   H2O + Salicin 6-phosphate => 2 Hydroxymethyl phenol + D-Glucose 6-phosphate  (cytosol)
   Genes: k141_0_97

9. Tartrate decarboxylase, EC 4.1.1.73
   H+ + L-tartrate => CO2 + (R)-Glycerate  (cytosol)
   Genes: k141_32_23

Genes: k141_33_1, k141_46_49, k141_0_97, k141_2_7, k141_19_17, k141_32_23

Subsystem: Carbohydrates and related molecules